Pyruvate metabolism II: acetyl-CoA, acetogenesis from pyruvate in Clostridium acetobutylicum ATCC 824
Subsystem of Clostridium_acetobutylicum_ATCC_824_SEED_model (yw595/SEED), a genome-scale metabolic model of Clostridium acetobutylicum ATCC 824. It holds 3 reactions and 4 genes.

1. pyruvate:thiamin diphosphate acetaldehydetransferase, EC 1.2.4.1
   Pyruvate + TPP + H+ -> CO2 + 2-Hydroxyethyl-ThPP  (cytosol)
   Genes: (peg.24) or (peg.3295 and peg.3302)

2. rxn00544, EC 4.1.1.1
   TPP + Acetaldehyde <-> 2-Hydroxyethyl-ThPP  (cytosol)
   Genes: peg.24

3. Acetyl phosphate phosphohydrolase, EC 3.6.1.7
   H2O + Acetylphosphate -> Phosphate + Acetate + 2 H+  (cytosol)
   Genes: peg.2963